Recon 2.2 (macsbio/efmviz): Purine catabolism
Organism: an organism or community that the file does not name
49 reactions and 28 genes.

reaction | equation | compartment | EC | gene rule | PMID
3-nucleotidase (AMP), lysosome | 3'-AMP(2-) => adenosine | lysosome | 3.1.3.2 | HGNC:123 or HGNC:124 or HGNC:125 or HGNC:29609 | -
5-nucleotidase (IMP) | IMP(2-) => inosine | cytoplasm | 3.1.3.5 | HGNC:17818 or HGNC:17820 or HGNC:8021 or HGNC:8022 | -
purine-nucleoside phosphorylase (Inosine) | inosine => hypoxanthine + alpha-D-ribose 1-phosphate(2-) | cytoplasm | 3.4.2.1 | HGNC:7892 | -
purine-nucleoside phosphorylase (Inosine) | hypoxanthine + alpha-D-ribose 1-phosphate(2-) => inosine | cytoplasm | 3.4.2.1 | HGNC:7892 | -
Facilitated diffusion | adenosine [extracellular space] + inosine [cytoplasm] => adenosine [cytoplasm] + inosine [extracellular space] | several | - | - | -
Adenosine deaminase | adenosine => inosine | cytoplasm | 3.5.4.4 | HGNC:186 | -
Facilitated diffusion | adenosine [cytoplasm] + inosine [extracellular space] => adenosine [extracellular space] + inosine [cytoplasm] | several | - | - | -
Adenosine deaminase, extracellular | adenosine => inosine | extracellular space | 3.5.4.4 | HGNC:186 | -
purine-nucleoside phosphorylase (Deoxyinosine) | 2-deoxy-D-ribofuranose 1-phosphate(2-) + hypoxanthine => 2'-deoxyinosine | cytoplasm | 3.4.2.1 | HGNC:7892 | -
purine-nucleoside phosphorylase (Deoxyinosine) | 2'-deoxyinosine => 2-deoxy-D-ribofuranose 1-phosphate(2-) + hypoxanthine | cytoplasm | 3.4.2.1 | HGNC:7892 | -
purine-nucleoside phosphorylase (Deoxyadenosine) | 2-deoxy-D-ribofuranose 1-phosphate(2-) + adenine => 2'-deoxyadenosine | cytoplasm | 3.4.2.1 | HGNC:7892 | -
purine-nucleoside phosphorylase (Deoxyadenosine) | 2'-deoxyadenosine => 2-deoxy-D-ribofuranose 1-phosphate(2-) + adenine | cytoplasm | 3.4.2.1 | HGNC:7892 | -
purine-nucleoside phosphorylase (Deoxyguanosine) | 2-deoxy-D-ribofuranose 1-phosphate(2-) + guanine => 2'-deoxyguanosine | cytoplasm | 3.4.2.1 | HGNC:7892 | -
purine-nucleoside phosphorylase (Deoxyguanosine) | 2'-deoxyguanosine => 2-deoxy-D-ribofuranose 1-phosphate(2-) + guanine | cytoplasm | 3.4.2.1 | HGNC:7892 | -
guanine deaminase | guanine => 9H-xanthine | cytoplasm | 3.5.4.3 | HGNC:4212 | -
xanthine:NAD+ oxidoreductase Purine metabolism EC:1.17.1.4 | 9H-xanthine => 7,9-dihydro-1H-purine-2,6,8(3H)-trione | cytoplasm | 1.17.1.4 | HGNC:12805 | -
RE2605 | monodehydro-L-ascorbate(1-) + 7,9-dihydro-1H-purine-2,6,8(3H)-trione => urate radical + L-ascorbate | cytoplasm | - | - | -
RE2605 | urate radical + L-ascorbate => monodehydro-L-ascorbate(1-) + 7,9-dihydro-1H-purine-2,6,8(3H)-trione | cytoplasm | - | - | -
Xanthine:oxygen oxidoreductase Purine metabolism EC:1.17.3.2 | 9H-xanthine => 7,9-dihydro-1H-purine-2,6,8(3H)-trione | cytoplasm | 1.17.3.2 | HGNC:12805 | -
purine-nucleoside phosphorylase (Guanosine) | guanine + alpha-D-ribose 1-phosphate(2-) => guanosine | cytoplasm | 3.4.2.1 | HGNC:7892 | -
purine-nucleoside phosphorylase (Guanosine) | guanosine => guanine + alpha-D-ribose 1-phosphate(2-) | cytoplasm | 3.4.2.1 | HGNC:7892 | -
5-nucleotidase (dAMP), lysosome | => 2'-deoxyadenosine | lysosome | 3.1.3.5 | HGNC:123 or HGNC:124 or HGNC:125 or HGNC:29609 | -
5-nucleotidase (AMP), lysosome | => adenosine | lysosome | 3.1.3.5 | HGNC:123 or HGNC:124 or HGNC:125 or HGNC:29609 | -
5-nucleotidase (dGMP), lysosomal | => 2'-deoxyguanosine | lysosome | 3.1.3.5 | HGNC:123 or HGNC:124 or HGNC:125 or HGNC:29609 | -
5-nucleotidase (GMP), lysosome | => guanosine | lysosome | 3.1.3.5 | HGNC:123 or HGNC:124 or HGNC:125 or HGNC:29609 | -
xanthine oxidase | hypoxanthine => 9H-xanthine | peroxisome | 1.1.1.204 | HGNC:12805 | -
xanthine dehydrogenase, peroxisomal | 9H-xanthine => 7,9-dihydro-1H-purine-2,6,8(3H)-trione | peroxisome | 1.1.1.204 | HGNC:12805 | -
xanthine  oxidase,peroxisomal | 9H-xanthine => 7,9-dihydro-1H-purine-2,6,8(3H)-trione | peroxisome | 1.1.1.204 | HGNC:12805 | -
Pyrophosphate phosphohydrolase EC:3.6.1.1 | => | several | 3.6.1.1 | HGNC:28883 or HGNC:30042 or HGNC:9226 | -
ATP pyrophosphohydrolase Purine metabolism EC:3.6.1.5 | => | several | 3.6.1.5 | HGNC:24860 or HGNC:3363 or HGNC:3365 | -
Adenosine 5-monophosphate phosphohydrolase Purine metabolism EC:3.1.3.5 | => adenosine | mitochondrion | 3.1.3.5 | HGNC:15769 or HGNC:17144 or HGNC:17818 or HGNC:17820 or HGNC:17819 or HGNC:38831 or HGNC:8021 or HGNC:8022 | -
AMP:pyrophosphate phosphoribosyltransferase Purine metabolism EC:2.4.2.7 | => adenine + 5-O-phosphonato-alpha-D-ribofuranosyl diphosphate(5-) | extracellular space | 2.4.2.7 | HGNC:626 | -
AMP:pyrophosphate phosphoribosyltransferase Purine metabolism EC:2.4.2.7 | adenine + 5-O-phosphonato-alpha-D-ribofuranosyl diphosphate(5-) => | extracellular space | 2.4.2.7 | HGNC:626 | -
Guanosine 5-triphosphate pyrophosphohydrolase Purine metabolism EC:3.6.1.19 | => | several | 3.6.1.19 | HGNC:6176 | -
RE2888 | alloxan + Urea => 7,9-dihydro-1H-purine-2,6,8(3H)-trione | cytoplasm | 1.11.1.7 | HGNC:12015 or HGNC:16753 | -
RE2888 | alloxan + Urea => 7,9-dihydro-1H-purine-2,6,8(3H)-trione | extracellular space | 1.11.1.7 | HGNC:6678 | -
RE2888 | alloxan + Urea => 7,9-dihydro-1H-purine-2,6,8(3H)-trione | nucleus | 1.11.1.7 | HGNC:7218 | -
Mitochondrial Carrier (MC) TCDB:2.A.29.20.1 | => | several | - | - | -
Facilitated diffusion | => | several | - | - | -
Postulated transport reaction | => | several | - | - | -
Utilized transport | => | several | 2.7.4.6 | - | -
Mitochondrial Carrier (MC) TCDB:2.A.29.20.1 | => | several | - | - | -
Utilized transport | => | several | 2.7.4.6 | - | -
ITP diphosphohydrolase Purine metabolism EC:3.6.1.5 | ITP(3-) => IDP(3-) | extracellular space | 3.6.1.5 | HGNC:24860 or HGNC:3363 or HGNC:3365 | -
ITP diphosphohydrolase Purine metabolism EC:3.6.1.5 | IDP(3-) => ITP(3-) | extracellular space | 3.6.1.5 | HGNC:24860 or HGNC:3363 or HGNC:3365 | -
RE2813 | allantoin => allantoate | cytoplasm | 3.5.2.5 | - | -
RE2813 | allantoate => allantoin | cytoplasm | 3.5.2.5 | - | -
RE3352 | allantoin => 5-hydroxyisouric acid | cytoplasm | - | - | -
RE3352 | 5-hydroxyisouric acid => allantoin | cytoplasm | - | - | -

Genes: HGNC:123, HGNC:124, HGNC:125, HGNC:29609, HGNC:186, HGNC:4212, HGNC:17818, HGNC:17820, HGNC:8021, HGNC:8022, HGNC:7892, HGNC:12805, HGNC:28883, HGNC:30042, HGNC:9226, HGNC:24860, HGNC:3363, HGNC:3365, HGNC:15769, HGNC:17144, HGNC:17819, HGNC:38831, HGNC:626, HGNC:6176, HGNC:12015, HGNC:16753, HGNC:6678, HGNC:7218